Cardiolipin Biosynthesis CL(11:0/12:0/a-13:0/18:0) (SMP0607338)

Organism: Rattus norvegicus
Category: Metabolite Pathway / Metabolic
Propagated by homology from SMP0183221

Summary:
Cardiolipin (CL) is an important component of the inner mitochondrial membrane where it constitutes about 20% of the total lipid composition. It is essential for the optimal function of numerous enzymes that are involved in mitochondrial energy metabolism (Wikipedia). Cardiolipin biosynthesis occurs mainly in the mitochondria, but there also exists an alternative synthesis route for CDP-diacylglycerol that takes place in the endoplasmic reticulum. This second route may supplement this pathway. All membrane-localized enzymes are coloured dark green in the image. First, dihydroxyacetone phosphate (or glycerone phosphate) from glycolysis is used by the cytosolic enzyme glycerol-3-phosphate dehydrogenase [NAD(+)] to synthesize sn-glycerol 3-phosphate. Second, the mitochondrial outer membrane enzyme glycerol-3-phosphate acyltransferase esterifies an acyl-group to the sn-1 position of sn-glycerol 3-phosphate to form 1-acyl-sn-glycerol 3-phosphate (lysophosphatidic acid or LPA). Third, the enzyme 1-acyl-sn-glycerol-3-phosphate acyltransferase converts LPA into phosphatidic acid (PA or 1,2-diacyl-sn-glycerol 3-phosphate) by esterifying an acyl-group to the sn-2 position of the glycerol backbone. PA is then transferred to the inner mitochondrial membrane to continue cardiolipin synthesis. Fourth, magnesium-dependent phosphatidate cytidylyltransferase catalyzes the conversion of PA into CDP-diacylglycerol. Fifth, CDP-diacylglycerol--glycerol-3-phosphate 3-phosphatidyltransferase synthesizes phosphatidylglycerophosphate (PGP). Sixth, phosphatidylglycerophosphatase and protein-tyrosine phosphatase dephosphorylates PGP to form phosphatidylglycerol (PG). Last, cardiolipin synthase catalyzes the synthesis of cardiolipin by transferring a phosphatidyl group from a second CDP-diacylglycerol to PG. It requires a divalent metal cation cofactor.

References:
PMID 15057822, PMID 22673903, PMID 15489334, PMID 15632090